One subsystem of Cecum.out.p_ctg.gfa.seq.fa.len.circular.fa.085 (ParkinsonLab/ChickenGIT_modeling), a genome-scale metabolic model of an organism or community that the file does not name: 5 reactions and 1 gene.

1. alpha-D-Glucose 1-phosphate 1,6-phosphomutase, EC 5.4.2.2, 2.7.5.1
   Glucose-1-phosphate ⇌ D-glucose-6-phosphate  (cytosol)
   Genes: Cecum_out_p_ctg_gfa_seq_fa_len_circular__375177_373840
   KEGG R08639; MetaNetX MNXR102548

2. D-Ribose 1,5-phosphomutase, EC 5.4.2.2, 2.7.5.1
   Ribose 1-phosphate ⇌ ribose-5-phosphate  (cytosol)
   Genes: Cecum_out_p_ctg_gfa_seq_fa_len_circular__375177_373840
   MetaNetX MNXR106810

3. alpha-D-Hexose 1-phosphate 1,6-phosphomutase, EC 5.4.2.2, 2.7.5.1
   alpha-D-Hexose 1-phosphate ⇌ alpha-D-Hexose 6-phosphate  (cytosol)
   Genes: Cecum_out_p_ctg_gfa_seq_fa_len_circular__375177_373840
   KEGG R03319; MetaNetX MNXR108091

4. alpha-D-glucose 1,6-phosphomutase, EC 5.4.2.2, 2.7.5.1
   Glucose-1-phosphate ⇌ beta-D-Glucose 6-phosphate  (cytosol)
   Genes: Cecum_out_p_ctg_gfa_seq_fa_len_circular__375177_373840

5. D-Ribose 1,5-phosphomutase, EC 5.4.2.2, 2.7.5.1
   Ribose 1-phosphate ⇌ alpha-D-Ribose 5-phosphate  (cytosol)
   Genes: Cecum_out_p_ctg_gfa_seq_fa_len_circular__375177_373840

Subsystem: CDP-6-deoxy-D-gulose biosynthesis